metaCyc (sthiele/pyasp): D-Glutamine and D-glutamate metabolism
Organism: an organism or community that the file does not name
4 reactions.
The model file names no subsystems; reactions are grouped by the subsystem or pathway that their identifiers have in BiGG, VMH, KEGG or MetaCyc, so a group may be only a fragment of its pathway.

1. D-Glutamate(D-aspartate):oxygen oxidoreductase (deaminating)
   oxygen: O2 + H2O: H2O + D-glutamate: C5H8NO4 ⇌ H+: H + ammonia: H3N + hydrogen peroxide: H2O2 + 2-oxoglutarate: C5H4O5  (CCO-CYTOSOL)

2. D-Glutamate(D-aspartate):oxygen oxidoreductase (deaminating)
   oxygen: O2 + H2O: H2O + D-glutamate: C5H8NO4 ⇌ H+: H + ammonia: H3N + hydrogen peroxide: H2O2 + 2-oxoglutarate: C5H4O5  (CCO-CYTOSOL)

3. D-Glutamine amidohydrolase
   D-glutamine: C5H10N2O3 + H2O: H2O ⇌ H+: H + ammonia: H3N + D-glutamate: C5H8NO4  (CCO-CYTOSOL)

4. D-Glutamate hydro-lyase (cyclizing)
   D-glutamate: C5H8NO4 ⇌ H2O: H2O + 5-oxo-D-proline: C5H6NO3  (CCO-CYTOSOL)